Pantothenate and CoA biosynthesis in Dielma fastidiosa
Subsystem of Dielma_fastidiosa_AF31 (FreilichLab/Supplementary_methanogenesis), a genome-scale metabolic model of Dielma fastidiosa. It holds 12 reactions and 7 genes.
The model file names no subsystems; reactions are grouped by the subsystem or pathway that their identifiers have in BiGG, VMH, KEGG or MetaCyc, so a group may be only a fragment of its pathway.

1. pyruvate pyruvate acetaldehydetransferase decarboxylating, EC 2.2.1.6
   H+ + 2 Pyruvate → CO2 + ALCTT  (cytosol_0)

2. 2,3-Dihydroxy-3-methylbutanoate:NADP+ oxidoreductase (isomerizing), EC 1.1.1.86
   H+ + NADPH + ALCTT → NADP + 2,3-Dihydroxy-isovalerate  (cytosol_0)

3. 2,3-Dihydroxy-3-methylbutanoate hydro-lyase, EC 4.2.1.9
   2,3-Dihydroxy-isovalerate → H2O + 3-Methyl-2-oxobutanoate  (cytosol_0)

4. 5 10 Methylenetetrahydrofolate 3 methyl 2 oxobutanoate hydroxymethyltransferase, EC 2.1.2.11
   H2O + 3-Methyl-2-oxobutanoate + 5-10-Methylenetetrahydrofolate ⇌ 2-Dehydropantoate + Tetrahydrofolate  (cytosol_0)
   Genes: fig_6666666_901742_peg_2736 or fig_6666666_901742_peg_570

5. Pantoate NADP plus 2 oxidoreductase, EC 1.1.1.169
   2-Dehydropantoate + H+ + NADPH → NADP + Pantoate  (cytosol_0)

6. CoA:apo-[acyl-carrier-protein] pantetheinephosphotransferase, EC 2.7.8.-, 2.7.8.7
   CoA + apo-ACP ⇌ ACP + Adenosine 3-5-bisphosphate  (cytosol_0)
   Genes: fig_6666666_901742_peg_625

7. ATP:pantothenate 4'-phosphotransferase, EC 2.7.1.33
   ATP + PAN ⇌ 4-phosphopantothenate + ADP  (cytosol_0)
   Genes: fig_6666666_901742_peg_712

8. 4 Phosphopantothenate L cysteine ligase, EC 6.3.2.5, 6.3.2.51
   ATP + L-Cysteine + 4-phosphopantothenate → PPi + (R)-4'-Phosphopantothenoyl-L-cysteine + AMP  (cytosol_0)
   Genes: fig_6666666_901742_peg_711

9. N-[(R)-4'-Phosphopantothenoyl]-L-cysteine carboxy-lyase, EC 4.1.1.36
   H+ + (R)-4'-Phosphopantothenoyl-L-cysteine → CO2 + Phosphopantetheine  (cytosol_0)
   Genes: fig_6666666_901742_peg_711

10. ATP:pantetheine-4'-phosphate adenylyltransferase, EC 2.7.7.3
   ATP + Phosphopantetheine ⇌ Dephospho-CoA + PPi  (cytosol_0)
   Genes: fig_6666666_901742_peg_3272

11. ATP:dephospho-CoA 3'-phosphotransferase, EC 2.7.1.24
   ATP + Dephospho-CoA → CoA + ADP  (cytosol_0)
   Genes: fig_6666666_901742_peg_254

12. 4 Phosphopantothenate L cysteine ligase, EC 6.3.2.5
   L-Cysteine + CTP + 4-phosphopantothenate → PPi + CMP + (R)-4'-Phosphopantothenoyl-L-cysteine  (cytosol_0)
   Genes: fig_6666666_901742_peg_711

Genes: fig_6666666_901742_peg_2736, fig_6666666_901742_peg_570, fig_6666666_901742_peg_3272, fig_6666666_901742_peg_711, fig_6666666_901742_peg_254, fig_6666666_901742_peg_625, fig_6666666_901742_peg_712